One subsystem of CFT073 (PaulineGHG/aucomana), a genome-scale metabolic model of an organism or community that the file does not name: 13 reactions and 15 genes.

1. Ribonucleoside-diphosphate reductase 1
   CDP + a reduced thioredoxin → dCDP + an oxidized thioredoxin + H2O  (cytosol)
   Genes: (c2777) or (c3228) or (c3229) or (c2776) or (c3348)

2. Nucleoside diphosphate kinase
   dCDP + ATP → dCTP + ADP  (cytosol)
   Genes: c3041

3. Deoxycytidine triphosphate deaminase
   H+ + dCTP + H2O → ammonium + dUTP  (cytosol)
   Genes: c2592

4. Deoxyuridine 5'-triphosphate nucleotidohydrolase
   dUTP + H2O → H+ + dUMP + diphosphate  (cytosol)
   Genes: c4464

5. Thymidylate synthase
   a 5,10-methylenetetrahydrofolate + dUMP → dTMP + a 7,8-dihydrofolate  (cytosol)
   Genes: (c3422) or (c4795)

6. Thymidylate kinase
   ATP + dTMP → ADP + dTDP  (cytosol)
   Genes: (c1370) or (c1309) or (c1348) or (c1369)

7. Nucleoside diphosphate kinase
   dTDP + ATP → dTTP + ADP  (cytosol)
   Genes: c3041

8. Ribonucleoside-diphosphate reductase 1
   CDP + a reduced NrdH glutaredoxin-like protein → dCDP + an oxidized NrdH glutaredoxin-like protein + H2O  (cytosol)
   Genes: (c2777) or (c3229) or (c2776) or (c3228) or (c3348)

9. Ribonucleoside-diphosphate reductase 1
   UDP + a reduced NrdH glutaredoxin-like protein → dUDP + an oxidized NrdH glutaredoxin-like protein + H2O  (cytosol)
   Genes: (c3229) or (c2777) or (c3228) or (c2776) or (c3348)

10. Nucleoside diphosphate kinase
   dUDP + ATP → dUTP + ADP  (cytosol)
   Genes: c3041

11. Anaerobic ribonucleoside-triphosphate reductase
   formate + CTP + H+ → dCTP + CO2 + H2O  (cytosol)
   Genes: c5337

12. Anaerobic ribonucleoside-triphosphate reductase
   H+ + formate + UTP → CO2 + dUTP + H2O  (cytosol)
   Genes: c5337

13. Ribonucleoside-diphosphate reductase 1
   UDP + a reduced thioredoxin → dUDP + an oxidized thioredoxin + H2O  (cytosol)
   Genes: (c3228) or (c2776) or (c3229) or (c2777) or (c3348)

Subsystem: superpathway of pyrimidine deoxyribonucleotides de novo biosynthesis (E. coli)